Unassigned in an organism or community that the file does not name
Subsystem of Multi-compartment Zinderia-Clastoptera model (na423/symbiosis_Warburg), a genome-scale metabolic model of an organism or community that the file does not name. It holds 3 reactions.

reaction | equation | compartment | EC | gene rule | PMID
CLA_CAT | 2 Hydrogen peroxide <=> 2 H2O + O2 | clastoptera | 1.11.1.6 | - | -
CLA_HCO3E | CO2 + H2O <=> H+ + Bicarbonate | clastoptera | 4.2.1.1 | - | -
ATP maintenance requirement | ATP + H2O => ADP + H+ + Phosphate | clastoptera | 3.6.1.15, 3.6.1.3, 3.6.1.5 | - | -